blankName (saracardoso/Metabolic_Models): Vitamin B6 metabolism
Organism: Homo sapiens
11 reactions and 8 genes.

1. MAR04064, EC 3.1.3.74
   H2O + pyridoxal-phosphate -> Pi + pyridoxal  (cytosol)
   Genes: SH3BP1 or ENSG00000100101 or PHOSPHO2 or KLHL23 or PDXP
   Evidence: PMID 1322411, 14522954 Closed in the default model.

2. MAR04065, EC 2.7.1.35
   ATP + pyridoxal -> ADP + H+ + pyridoxal-phosphate  (cytosol)
   Genes: PDXK
   Evidence: PMID 6088736

3. MAR04071, EC 1.1.3.12, 1.4.3.5
   H2O2 + pyridoxal <-> O2 + pyridoxine  (cytosol)
   Genes: PNPO
   Evidence: PMID 6088736, 9601034

4. MAR04066, EC 2.7.1.35
   ATP + pyridoxine -> ADP + H+ + pyridoxine-phosphate  (cytosol)
   Genes: PDXK
   Evidence: PMID 6088736

5. MAR04067, EC 1.4.3.5
   O2 + pyridoxine-phosphate -> H2O2 + pyridoxal-phosphate  (cytosol)
   Genes: PNPO
   Evidence: PMID 6088736, 9601034

6. MAR08725, EC 3.1.3.74
   H2O + pyridoxine-phosphate -> Pi + pyridoxine  (cytosol)
   Genes: PHOSPHO2 or PDXP Closed in the default model.

7. MAR08102, EC 1.2.3.1
   H2O + O2 + pyridoxal -> 4-pyridoxate + H2O2  (cytosol)
   Genes: AOX1

8. MAR04068, EC 2.7.1.35
   ATP + pyridoxamine -> ADP + H+ + pyridoxamine-phosphate  (cytosol)
   Genes: PDXK
   Evidence: PMID 6088736

9. MAR04069, EC 1.4.3.5
   H2O + O2 + pyridoxamine-phosphate -> H+ + H2O2 + NH3 + pyridoxal-phosphate  (cytosol)
   Genes: PNPO
   Evidence: PMID 6088736, 9601034

10. MAR08724, EC 3.1.3.74
   H2O + pyridoxamine-phosphate -> Pi + pyridoxamine  (cytosol)
   Genes: PHOSPHO2 or PDXP Closed in the default model.

11. MAR04070, EC 1.4.3.5
   H2O + O2 + pyridoxamine -> H+ + H2O2 + NH3 + pyridoxal  (cytosol)
   Genes: PNPO
   Evidence: PMID 6088736, 9601034 Closed in the default model.

Genes: SH3BP1, ENSG00000100101, PHOSPHO2, KLHL23, PDXP, PDXK, PNPO, AOX1